One subsystem of AGORA2 Escherichia coli 2534 86, a genome-scale metabolic model of Escherichia coli 2534 86, version 2.01: 30 reactions and 31 genes.

1. 3-deoxy-D-manno-octulosonic-acid 8-phosphate synthease, reversible, EC 2.5.1.55
   D-Arabinose 5-phosphate + H2O + Phosphoenolpyruvate <=> 3-Deoxy-D-manno-octulosonate 8-phosphate + phosphate  (cytosol)
   Genes: EC253486_RS16040

2. 3-deoxy-manno-octulosonate-8-phosphatase, EC 3.1.3.45
   H2O + 3-Deoxy-D-manno-octulosonate 8-phosphate => 3-Deoxy-D-manno-2-octulosonate + phosphate  (cytosol)
   Genes: EC253486_RS05350

3. 3-deoxy-manno-octulosonate cytidylyltransferase, EC 2.7.7.38
   CTP + 3-Deoxy-D-manno-2-octulosonate => CMP-3-deoxy-D-manno-octulosonate + Diphosphate  (cytosol)
   Genes: (WP_000011601.1 or EC253486_RS18005) or (EC253486_RS14885 or EC253486_RS21855 or WP_000922447.1)

4. 3-deoxy-D-manno-octulosonic acid transferase, EC 2.4.99.13
   CMP-3-deoxy-D-manno-octulosonate + KDO-lipid IV(A) <=> CMP + H+ + KDO(2)-lipid IV(A)  (cytosol)

5. Endotoxin Synthesis (lauroyl transferase), EC 2.3.1.-
   Dodecanoyl-ACP (n-C12:0ACP) + KDO(2)-lipid IV(A) => acyl carrier protein + KDO(2)-lipid IV(A) with laurate  (cytosol)
   Genes: EC253486_RS16910 or EC253486_RS12395 or EC253486_RS09385

6. Endotoxin Synthesis (myristoyl transferase), EC 2.3.1.-
   KDO(2)-lipid IV(A) with laurate + Myristoyl-ACP (n-C14:0ACP) => acyl carrier protein + KDO(2)-lipid (A)  (cytosol)
   Genes: WP_001295501.1

7. heptosyltransferase I (LPS core synthesis), EC 2.4.1.-
   ADP-L-glycero-D-manno-heptose + KDO(2)-lipid (A) => ADP + H+ + heptosyl-kdo2-lipidA  (cytosol)
   Genes: EC253486_RS03370

8. heptosyltransferase II (LPS core synthesis), EC 2.4.1.-
   ADP-L-glycero-D-manno-heptose + heptosyl-kdo2-lipidA => ADP + H+ + heptosyl-heptosyl-kdo2-lipidA  (cytosol)
   Genes: EC253486_RS03375

9. LPS heptose kinase I (LPS core synthesis), EC 2.7.1.166
   ATP + heptosyl-heptosyl-kdo2-lipidA => ADP + H+ + phospho-heptosyl-heptosyl-kdo2-lipidA  (cytosol)
   Genes: EC253486_RS03350

10. heptosyltransferase III (LPS core synthesis), EC 2.4.1.-
   ADP-L-glycero-D-manno-heptose + phospho-heptosyl-heptosyl-kdo2-lipidA => ADP + H+ + heptosyl-phospho-heptosyl-heptosyl-kdo2-lipidA  (cytosol)

11. LPS heptose kinase II (LPS core synthesis), EC 2.7.1.167
   ATP + heptosyl-phospho-heptosyl-heptosyl-kdo2-lipidA => ADP + H+ + phospho-heptosyl-phospho-heptosyl-heptosyl-kdo2-lipidA  (cytosol)
   Genes: EC253486_RS0127470

12. 3-deoxy-D-manno-octulosonic acid transferase III (LPS core biosynthesis), EC 2.4.99.12
   CMP-3-deoxy-D-manno-octulosonate + phospho-heptosyl-phospho-heptosyl-heptosyl-kdo2-lipidA => CMP + H+ + kdo-phospho-heptosyl-phospho-heptosyl-heptosyl-kdo2-lipidA  (cytosol)

13. rhamnosyltransferase I (LPS core biosynthesis), EC 2.4.1.-
   dTDP-L-rhamnose + kdo-phospho-heptosyl-phospho-heptosyl-heptosyl-kdo2-lipidA => dTDP + H+ + inner core oligosaccharide lipid A (E coli)  (cytosol)

14. glucosyltransferase I (LPS core synthesis), EC 2.4.1.-
   inner core oligosaccharide lipid A (E coli) + UDPglucose => glucosyl-inner core oligosaccharide lipid A + H+ + UDP  (cytosol)
   Genes: EC253486_RS03345

15. galactosyltransferase I (LPS core synthesis), EC 2.4.1.-
   glucosyl-inner core oligosaccharide lipid A + UDPglucose => galactosyl-glucosyl-inner core oligosaccharide lipid A + H+ + UDP  (cytosol)

16. glucosyltransferase II (LPS core synthesis), EC 2.4.1.-
   galactosyl-glucosyl-inner core oligosaccharide lipid A + UDPglucose => glucosyl-galactosyl-glucosyl-inner core oligosaccharide lipid A + H+ + UDP  (cytosol)
   Genes: EC253486_RS03355

17. glucosyltransferase III (LPS core synthesis), EC 2.4.1.-
   glucosyl-galactosyl-glucosyl-inner core oligosaccharide lipid A + UDPglucose => glucosyl-glucosyl-galactosyl-glucosyl-inner core oligosaccharide lipid A + H+ + UDP  (cytosol)

18. heptosyltransferase IV (LPS core synthesis), EC 2.4.1.56
   ADP-L-glycero-D-manno-heptose + glucosyl-glucosyl-galactosyl-glucosyl-inner core oligosaccharide lipid A => ADP + core oligosaccharide lipid A + H+  (cytosol)
   Genes: EC253486_RS03360

19. 3-deoxy-D-manno-octulosonic acid transferase, EC 2.4.99.12
   CMP-3-deoxy-D-manno-octulosonate + 2,3,23-Tetrakis(beta-hydroxymyristoyl)-D-glucosaminyl-1,6-beta-D-glucosamine 1,4-bisphosphate => CMP + H+ + KDO-lipid IV(A)  (cytosol)

20. sedoheptulose 7-phosphate isomerase (reversible), EC 5.3.1.-
   Sedoheptulose 7-phosphate <=> D-Glycero-D-manno-heptose 7-phosphate  (cytosol)

21. D-glycero-D-manno-heptose 7-phosphate kinase, EC 2.7.1.167, 2.7.7.70
   ATP + D-Glycero-D-manno-heptose 7-phosphate => ADP + D-Glycero-D-manno-heptose 1,7-bisphosphate + H+  (cytosol)

22. D-glycero-D-manno-heptose 1,7-bisphosphate phosphatase, EC 3.1.3.82, 3.1.3.83
   D-Glycero-D-manno-heptose 1,7-bisphosphate + H2O => D-Glycero-D-manno-heptose 1-phosphate + phosphate  (cytosol)
   Genes: EC253486_RS21720 or WP_001344715.1

23. D-glycero-D-manno-hepose 1-phosphate adenyltransferase, EC 2.7.1.167, 2.7.7.70
   ATP + D-Glycero-D-manno-heptose 1-phosphate + H+ => ADP-D-glycero-D-manno-heptose + Diphosphate  (cytosol)

24. ADP-D-glycero-D-manno-heptose epimerase, EC 5.1.3.20
   ADP-D-glycero-D-manno-heptose => ADP-L-glycero-D-manno-heptose  (cytosol)
   Genes: EC253486_RS03380 or WP_001044128.1

25. dTDP-4-dehydrorhamnose reductase, reversible, EC 1.1.1.133
   dTDP-4-dehydro-6-deoxy-L-mannose(2-) + H+ + NADPH <=> dTDP-L-rhamnose + NADP+  (cytosol)

26. UDP-3-O-acetylglucosamine deacetylase, EC 3.5.1.108
   H2O + UDP-3-O-(3-hydroxytetradecanoyl)-N-acetylglucosamine => Acetate + UDP-3-O-(3-hydroxytetradecanoyl)-D-glucosamine  (cytosol)
   Genes: WP_000595482.1 or EC253486_RS0124610

27. UDP-3-O-(3-hydroxymyristoyl)glucosamine acyltransferase, EC 2.3.1.191
   (R)-3-Hydroxytetradecanoyl-[acyl-carrier protein] + UDP-3-O-(3-hydroxytetradecanoyl)-D-glucosamine => acyl carrier protein + H+ + UDP-2,3-bis(3-hydroxytetradecanoyl)glucosamine  (cytosol)
   Genes: EC253486_RS12420 or EC253486_RS21835

28. Lipid A disaccaride synthase, EC 2.4.1.182
   2,3-Bis(3-hydroxytetradecanoyl)-beta-D-glucosaminyl 1-phosphate + UDP-2,3-bis(3-hydroxytetradecanoyl)glucosamine => H+ + Lipid A Disaccharide + UDP  (cytosol)
   Genes: EC253486_RS21820 or WP_000139660.1

29. Tetraacyldisaccharide 4kinase, EC 2.7.1.130
   ATP + Lipid A Disaccharide => ADP + H+ + 2,3,23-Tetrakis(beta-hydroxymyristoyl)-D-glucosaminyl-1,6-beta-D-glucosamine 1,4-bisphosphate  (cytosol)
   Genes: EC253486_RS18020 or WP_000570540.1

30. UDP-sugar hydrolase, EC 3.6.1.45
   H2O + UDP-2,3-bis(3-hydroxytetradecanoyl)glucosamine => 2 H+ + 2,3-Bis(3-hydroxytetradecanoyl)-beta-D-glucosaminyl 1-phosphate + UMP  (cytosol)
   Genes: EC253486_RS19990

Subsystem: Lipopolysaccharide biosynthesis